# Cardiolipin Biosynthesis CL(i-12:0/a-13:0/a-15:0/a-15:0)[rac] (SMP0542007)

Organism: Bos taurus
Category: Metabolite Pathway / Metabolic
Propagated by homology from SMP0356568

## Summary
Cardiolipin (CL) is an important component of the inner mitochondrial membrane where it constitutes about 20% of the total lipid composition. It is essential for the optimal function of numerous enzymes that are involved in mitochondrial energy metabolism (Wikipedia). Cardiolipin biosynthesis occurs mainly in the mitochondria, but there also exists an alternative synthesis route for CDP-diacylglycerol that takes place in the endoplasmic reticulum. This second route may supplement this pathway. All membrane-localized enzymes are coloured dark green in the image. First, dihydroxyacetone phosphate (or glycerone phosphate) from glycolysis is used by the cytosolic enzyme glycerol-3-phosphate dehydrogenase [NAD(+)] to synthesize sn-glycerol 3-phosphate. Second, the mitochondrial outer membrane enzyme glycerol-3-phosphate acyltransferase esterifies an acyl-group to the sn-1 position of sn-glycerol 3-phosphate to form 1-acyl-sn-glycerol 3-phosphate (lysophosphatidic acid or LPA). Third, the enzyme 1-acyl-sn-glycerol-3-phosphate acyltransferase converts LPA into phosphatidic acid (PA or 1,2-diacyl-sn-glycerol 3-phosphate) by esterifying an acyl-group to the sn-2 position of the glycerol backbone. PA is then transferred to the inner mitochondrial membrane to continue cardiolipin synthesis. Fourth, magnesium-dependent phosphatidate cytidylyltransferase catalyzes the conversion of PA into CDP-diacylglycerol. Fifth, CDP-diacylglycerol--glycerol-3-phosphate 3-phosphatidyltransferase synthesizes phosphatidylglycerophosphate (PGP). Sixth, phosphatidylglycerophosphatase and protein-tyrosine phosphatase dephosphorylates PGP to form phosphatidylglycerol (PG). Last, cardiolipin synthase catalyzes the synthesis of cardiolipin by transferring a phosphatidyl group from a second CDP-diacylglycerol to PG. It requires a divalent metal cation cofactor.

## Reactions among these elements
1. Dihydroxyacetone phosphate + NADH => Glycerol 3-phosphate + NAD; catalysed by Glycerol-3-phosphate dehydrogenase [NAD(+)], cytoplasmic (GPD1)
2. Isododecanoyl-CoA + Glycerol 3-phosphate => Coenzyme A + LysoPA(i-12:0/0:0); catalysed by Glycerol-3-phosphate acyltransferase
3. LysoPA(i-12:0/0:0) + Anteisotridecanoyl-CoA => PA(i-12:0/a-13:0) + Coenzyme A; catalysed by 1-Acyl-sn-glycerol-3-phosphate acyltransferase epsilon
4. Cytidine triphosphate + PA(i-12:0/a-13:0) => Pyrophosphate + CDP-DG(i-12:0/a-13:0); catalysed by Phosphatidate cytidylyltransferase 2
5. CDP-DG(i-12:0/a-13:0) + Glycerol 3-phosphate => PGP(i-12:0/a-13:0) + Cytidine monophosphate; catalysed by CDP-diacylglycerol--glycerol-3-phosphate 3-phosphatidyltransferase, mitochondrial

## Proteins
Glycerol-3-phosphate dehydrogenase [NAD(+)], cytoplasmic (GPD1, Q5EA88); Glycerol-3-phosphate dehydrogenase [NAD(+)], cytoplasmic (GPD1, Q2HJE6); Phosphatidate cytidylyltransferase 2 (CDS2, A0JNC1); CDP-diacylglycerol--glycerol-3-phosphate 3-phosphatidyltransferase, mitochondrial (PGS1, Q2KJ28); Glycerol-3-phosphate acyltransferase; 1-Acyl-sn-glycerol-3-phosphate acyltransferase epsilon; Phosphatidylglycerophosphatase and protein-tyrosine phosphatase 1; Cardiolipin synthase

## Genes in the diagram
GPAM, AGPAT4, PTPMT1, CRLS1

## Metabolites
Anteisotridecanoyl-CoA; CDP-DG(a-15:0/a-15:0); CDP-DG(i-12:0/a-13:0); Coenzyme A; Cytidine monophosphate; Cytidine triphosphate; Dihydroxyacetone phosphate; Glycerol 3-phosphate; Hydrogen Ion; Isododecanoyl-CoA; LysoPA(i-12:0/0:0); NAD; NADH; PA(i-12:0/a-13:0); PG(16:0/16:0); PGP(i-12:0/a-13:0); Phosphate; Pyrophosphate; Water

## References
PMID 16305752, PMID 16276094, PMID 19393038